One subsystem of GCA_013393365.1 (dienerlab/2026_strain_course), a genome-scale metabolic model of an organism or community that the file does not name: 6 reactions and 1 gene.

reaction | equation | compartment | EC | gene rule | PMID
L-Glutamate 5-semialdehyde:NAD+ oxidoreductase | H2O + NAD + L-Glutamate5-semialdehyde -> 2 H+ + NADH + L-Glutamate | cytosol | 1.2.1.88 | AP022321_1_1345 | -
(S)-1-pyrroline-5-carboxylate:NAD+ oxidoreductase | 2 H2O + NAD + 1-Pyrroline-5-carboxylate -> H+ + NADH + L-Glutamate | cytosol | 1.2.1.88 | AP022321_1_1345 | -
(S)-1-pyrroline-5-carboxylate:NADP+ oxidoreductase | 2 H2O + NADP + 1-Pyrroline-5-carboxylate -> H+ + L-Glutamate + NADPH | cytosol | 1.2.1.88 | AP022321_1_1345 | -
L-1-Pyrroline-3-hydroxy-5-carboxylate:NAD+ oxidoreductase | 2 H2O + NAD + 3-Hydroxy-L-1-pyrroline-5-carboxylate <-> H+ + NADH + 4-Hydroxy-L-glutamate | cytosol | 1.2.1.88 | AP022321_1_1345 | -
L-1-Pyrroline-3-hydroxy-5-carboxylate:NADP+ oxidoreductase | 2 H2O + NADP + 3-Hydroxy-L-1-pyrroline-5-carboxylate <-> H+ + NADPH + 4-Hydroxy-L-glutamate | cytosol | 1.2.1.88 | AP022321_1_1345 | -
L-erythro-4-Hydroxyglutamate:NAD+ oxidoreductase | 2 H+ + NADH + 4-Hydroxy-L-glutamate <-> H2O + NAD + L-4-Hydroxyglutamatesemialdehyde | cytosol | 1.2.1.88 | AP022321_1_1345 | -

Subsystem: L-proline degradation I